# Cardiolipin Biosynthesis CL(18:3(9Z,12Z,15Z)/20:1(11Z)/20:4(8Z,11Z,14Z,17Z)/22:1(13Z)) (SMP0099895, PW100918)

Organism: Drosophila melanogaster
Category: Metabolite Pathway / Metabolic

## Description
Cardiolipin (CL) is an important component of the inner mitochondrial membrane where it constitutes about 20% of the total lipid composition. It is essential for the optimal function of numerous enzymes that are involved in mitochondrial energy metabolism (Wikipedia). Cardiolipin biosynthesis occurs mainly in the mitochondria, but there also exists an alternative synthesis route for CDP-diacylglycerol that takes place in the endoplasmic reticulum. This second route may supplement this pathway. All membrane-localized enzymes are coloured dark green in the image. First, dihydroxyacetone phosphate (or glycerone phosphate) from glycolysis is used by the cytosolic enzyme glycerol-3-phosphate dehydrogenase [NAD(+)] to synthesize sn-glycerol 3-phosphate. Second, the mitochondrial outer membrane enzyme glycerol-3-phosphate acyltransferase esterifies an acyl-group to the sn-1 position of sn-glycerol 3-phosphate to form 1-acyl-sn-glycerol 3-phosphate (lysophosphatidic acid or LPA). Third, the enzyme 1-acyl-sn-glycerol-3-phosphate acyltransferase converts LPA into phosphatidic acid (PA or 1,2-diacyl-sn-glycerol 3-phosphate) by esterifying an acyl-group to the sn-2 position of the glycerol backbone. PA is then transferred to the inner mitochondrial membrane to continue cardiolipin synthesis. Fourth, magnesium-dependent phosphatidate cytidylyltransferase catalyzes the conversion of PA into CDP-diacylglycerol. Fifth, CDP-diacylglycerol--glycerol-3-phosphate 3-phosphatidyltransferase synthesizes phosphatidylglycerophosphate (PGP). Sixth, phosphatidylglycerophosphatase and protein-tyrosine phosphatase dephosphorylates PGP to form phosphatidylglycerol (PG). Last, cardiolipin synthase catalyzes the synthesis of cardiolipin by transferring a phosphatidyl group from a second CDP-diacylglycerol to PG. It requires a divalent metal cation cofactor.

## Proteins
Phosphatidate cytidylyltransferase (CdsA-RA, B6IDT4); BcDNA.GH07066 (mino, Q9Y137); 1-acyl-sn-glycerol-3-phosphate acyltransferase (Agpat1, Q9VYJ4); Glycerol-3-phosphate dehydrogenase [NAD(+)], cytoplasmic (Gpdh, Q9VML0); CDP-diacylglycerol--glycerol-3-phosphate 3-phosphatidyltransferase (PL D, Q9VE36); Phosphatidylglycerophosphatase and protein-tyrosine phosphatase 1 (PTPMT1, Q9VCI6); Probable cardiolipin synthase (CMP-forming) (CLS, Q9VBN4)

## Metabolites
CDP-DG(18:3(9Z,12Z,15Z)/20:1(11Z)); CDP-DG(20:4(8Z,11Z,14Z,17Z)/22:1(13Z)); CL(18:3(9Z,12Z,15Z)/20:1(11Z)/20:4(8Z,11Z,14Z,17Z)/22:1(13Z)); Coenzyme A; Cytidine monophosphate; Cytidine triphosphate; Dihydroxyacetone phosphate; Glycerol 3-phosphate; Gondoyl-CoA; Hydrogen Ion; LPA(18:3(9Z,12Z,15Z)/0:0); NAD; NADH; PA(18:3(9Z,12Z,15Z)/20:1(11Z)); PG(18:3(9Z,12Z,15Z)/20:1(11Z)); PGP(18:3(9Z,12Z,15Z)/20:1(11Z)); Phosphate; Pyrophosphate; Water; alpha-Linolenoyl-CoA

## Reactions
1. NADH + Dihydroxyacetone phosphate + Hydrogen Ion => NAD + Glycerol 3-phosphate; enzyme: Glycerol-3-phosphate dehydrogenase [NAD(+)], cytoplasmic (Gpdh)
2. alpha-Linolenoyl-CoA + Glycerol 3-phosphate => Coenzyme A + LPA(18:3(9Z,12Z,15Z)/0:0); enzyme: BcDNA.GH07066 (mino)
3. Gondoyl-CoA + LPA(18:3(9Z,12Z,15Z)/0:0) => Coenzyme A + PA(18:3(9Z,12Z,15Z)/20:1(11Z)); enzyme: 1-acyl-sn-glycerol-3-phosphate acyltransferase (Agpat1)
4. Transport: PA(18:3(9Z,12Z,15Z)/20:1(11Z)) [Mitochondrial Outer Membrane] => PA(18:3(9Z,12Z,15Z)/20:1(11Z)) [Mitochondrial Inner Membrane]
5. PA(18:3(9Z,12Z,15Z)/20:1(11Z)) + Cytidine triphosphate => CDP-DG(18:3(9Z,12Z,15Z)/20:1(11Z)) + Pyrophosphate; enzyme: Phosphatidate cytidylyltransferase (CdsA-RA); EC 2.7.7.41
6. CDP-DG(18:3(9Z,12Z,15Z)/20:1(11Z)) + Glycerol 3-phosphate => PGP(18:3(9Z,12Z,15Z)/20:1(11Z)) + Cytidine monophosphate; enzyme: CDP-diacylglycerol--glycerol-3-phosphate 3-phosphatidyltransferase (PL D); EC 2.7.8.5
7. PGP(18:3(9Z,12Z,15Z)/20:1(11Z)) + Water => PG(18:3(9Z,12Z,15Z)/20:1(11Z)) + Phosphate; enzyme: Phosphatidylglycerophosphatase and protein-tyrosine phosphatase 1 (PTPMT1)
8. PG(18:3(9Z,12Z,15Z)/20:1(11Z)) + CDP-DG(20:4(8Z,11Z,14Z,17Z)/22:1(13Z)) => Cytidine monophosphate + CL(18:3(9Z,12Z,15Z)/20:1(11Z)/20:4(8Z,11Z,14Z,17Z)/22:1(13Z)); enzyme: Probable cardiolipin synthase (CMP-forming) (CLS)

## Linked pathways
Glycolysis via Dihydroxyacetone phosphate

## References
PMID 21676256, PMID 22409430, PMID 21985965, PMID 10731132, PMID 12537568, PMID 12537572